One subsystem of carve_Btheta (inestm28/BioinformaticsDissertation2022), a genome-scale metabolic model of an organism or community that the file does not name: 47 reactions and 16 genes.
The model file names no subsystems; reactions are grouped by the subsystem or pathway that their identifiers have in BiGG, VMH, KEGG or MetaCyc, so a group may be only a fragment of its pathway.

reaction | equation | compartment | EC | gene rule | PMID
1,4-alpha-D-glucan transport via diffusion (extracellular to periplasm) irreversible | 1,4-alpha-D-glucan [extracellular space] => 1,4-alpha-D-glucan [periplasm] | several | 2.4.1.161 | - | -
2-oxobutanoate transport via diffusion (extracellular to periplasm) | 2-Oxobutanoate [extracellular space] <=> 2-Oxobutanoate [periplasm] | several | - | WP_008765906.1 or WP_008767392.1 | -
3-methylbutanoic acid transport via diffusion (extracellular to periplasm) | 3-Methylbutanoic acid [extracellular space] <=> 3-Methylbutanoic acid [periplasm] | several | - | WP_008765906.1 or WP_008767392.1 | -
Protocatechuate outher membrane transport | 3,4-Dihydroxybenzoate [extracellular space] <=> 3,4-Dihydroxybenzoate [periplasm] | several | - | - | -
4-hydroxybenzaldehyde transport via diffusion (extracellular to periplasm) | 4-Hydroxybenzaldehyde [extracellular space] <=> 4-Hydroxybenzaldehyde [periplasm] | several | - | WP_008765906.1 or WP_008767392.1 | -
4-Hydroxybenzoate transport (extracellular) | 4-Hydroxybenzoate [extracellular space] <=> 4-Hydroxybenzoate [periplasm] | several | - | WP_008765906.1 or WP_008767392.1 | -
4 Oxopentanoate transport via diffusion | 4 Oxopentanoate [extracellular space] <=> 4 Oxopentanoate [periplasm] | several | - | - | -
N-acetylneuraminate transport via diffusion (extracellular to periplasm) | N-Acetylneuraminate [extracellular space] <=> N-Acetylneuraminate [periplasm] | several | - | - | -
Adenosine transport via diffusion (extracellular to periplasm) | Adenosine [extracellular space] <=> Adenosine [periplasm] | several | - | - | -
Ampicilin transport  extracellular | Ampicillin [extracellular space] <=> Ampicillin [periplasm] | several | - | - | -
Arsenate transporter (extracellular to periplasm) | Arsenate [extracellular space] <=> Arsenate [periplasm] | several | - | WP_008765906.1 or WP_008767392.1 | -
Benzoate transport via diffusion (extracellular to periplasm) | Benzoate [extracellular space] <=> Benzoate [periplasm] | several | - | WP_008765906.1 or WP_008767392.1 | -
Chloramphenicol transport via TolC system | Chloramphenicol [periplasm] + H+ [periplasm] => Chloramphenicol [extracellular space] + H+ [cytosol] | several | - | (WP_008759761.1 and WP_008764108.1 and WP_008764109.1) or (WP_008766157.1 and WP_008766158.1 and WP_008766159.1) or (WP_008766158.1 and WP_008766159.1 and WP_011107656.1) | -
Co transport via diffusion (extracellular to periplasm) | Carbon monoxide [extracellular space] <=> Carbon monoxide [periplasm] | several | - | none (spontaneous) | -
Cromate transport via diffusion (extracellular to periplasm) | Chromate [extracellular space] <=> Chromate [periplasm] | several | - | WP_008765906.1 or WP_008767392.1 | -
Cupper transport via ton system  extracellular | Copper [extracellular space] + H+ [periplasm] => Copper [periplasm] + H+ [cytosol] | several | - | WP_008763543.1 | -
Deoxyadenosine transport via diffusion (extracellular to periplasm) | Deoxyadenosine [extracellular space] <=> Deoxyadenosine [periplasm] | several | - | - | -
Deoxycytidine transport via diffusion (extracellular to periplasm) | Deoxycytidine [extracellular space] <=> Deoxycytidine [periplasm] | several | - | - | -
Doxorubicin transport via TolC system | Doxorubicin [periplasm] + H+ [periplasm] => Doxorubicin [extracellular space] + H+ [cytosol] | several | - | WP_008766158.1 and WP_008766159.1 and WP_011107656.1 | -
Deoxyuridine transport via diffusion (extracellular to periplasm) | Deoxyuridine [extracellular space] <=> Deoxyuridine [periplasm] | several | - | - | -
Ferric-dicitrate transport via ton system (extracellular) | Fe(III)dicitrate [extracellular space] + H+ [periplasm] => Fe(III)dicitrate [periplasm] + H+ [cytosol] | several | - | WP_008763543.1 or (WP_008760582.1 and WP_008763543.1 and WP_011107990.1) | -
Fe-enterobactin transport via ton system (extracellular) | Fe-enterobactin [extracellular space] + H+ [periplasm] => Fe-enterobactin [periplasm] + H+ [cytosol] | several | - | (WP_008760582.1 and WP_008763543.1) or (WP_008763543.1 and WP_011108255.1) or (WP_008763543.1 and WP_011109268.1) or (WP_008760582.1 and WP_008763543.1 and WP_011108255.1) or (WP_008760582.1 and WP_008763543.1 and WP_011109268.1) | -
Fusidic acid transport via TolC system | Fusidic acid [periplasm] + H+ [periplasm] => Fusidic acid [extracellular space] + H+ [cytosol] | several | - | WP_008766158.1 and WP_008766159.1 and WP_011107656.1 | -
Glutarate transport via diffusion  extracellular to periplasm | Glutarate [extracellular space] <=> Glutarate [periplasm] | several | - | - | -
Guanine transport via diffusion (extracellular to periplasm) | Guanine [extracellular space] <=> Guanine [periplasm] | several | - | WP_008765906.1 or WP_008767392.1 | -
M xylene  outer membrane porin transport | M-Xylene [extracellular space] <=> M-Xylene [periplasm] | several | - | - | -
Oxalate:Formate antiporter (extracellular to periplasm) | Oxalate [extracellular space] <=> Oxalate [periplasm] | several | - | WP_008765906.1 or WP_008767392.1 | -
Phenylethanol transport difusion | Phenylethyl alcohol [extracellular space] <=> Phenylethyl alcohol [periplasm] | several | - | - | -
7 Phenylheptanoic acid transport via diffusion  extracellular to periplasm | 7 Phenylheptanoic acid [extracellular space] => 7 Phenylheptanoic acid [periplasm] | several | - | - | -
8 Phenyloctanoic acid transport via diffusion  extracellular to periplasm | 8 Phenyloctanoic acid [extracellular space] => 8 Phenyloctanoic acid [periplasm] | several | - | - | -
Pentanoate transport via diffusion (extracellular to periplasm) | Pentanoate [extracellular space] <=> Pentanoate [periplasm] | several | - | WP_008765906.1 or WP_008767392.1 | -
P xylene  outer membrane porin transport | P-methyltoluene [extracellular space] <=> P-methyltoluene [periplasm] | several | - | - | -
R 3 Hydroxy acid transport diffusion C100  extracellular to periplasm | 3 hydroxydecanoic acid [periplasm] <=> 3 hydroxydecanoic acid [extracellular space] | several | - | - | -
R 3 Hydroxy acid transport diffusion C101  extracellular to periplasm | 3 Hydroxy 4Z decenic acid [periplasm] <=> 3 Hydroxy 4Z decenic acid [extracellular space] | several | - | - | -
R 3 Hydroxy acid transport diffusion C50  extracellular to periplasm | 3 Hydroxypentanoic acid [periplasm] <=> 3 Hydroxypentanoic acid [extracellular space] | several | - | - | -
R 3 Hydroxy acid transport diffusion C60  extracellular to periplasm | 3 hydroxyhexanoic acid [periplasm] <=> 3 hydroxyhexanoic acid [extracellular space] | several | - | - | -
R 3 Hydroxyphenyl acid transport diffusion C50  extracellularperiplasm | 3 Hydroxy 5 phenylpentanoic acic [periplasm] <=> 3 Hydroxy 5 phenylpentanoic acic [extracellular space] | several | - | - | -
R 3 Hydroxyphenyl acid transport diffusion C60  extracellularperiplasm | 3 Hydroxy 6 phenylhexanoic acid [periplasm] <=> 3 Hydroxy 6 phenylhexanoic acid [extracellular space] | several | - | - | -
Salmochelin S4 Fe III transport via ton system extracellular | H+ [periplasm] + Salmochelin-S4-Fe-III [extracellular space] => H+ [cytosol] + Salmochelin-S4-Fe-III [periplasm] | several | - | (WP_008760582.1 and WP_008763543.1) or (WP_008763543.1 and WP_011107297.1) or (WP_008763543.1 and WP_011109268.1) or (WP_008760582.1 and WP_008763543.1 and WP_011107297.1) or (WP_008760582.1 and WP_008763543.1 and WP_011109268.1) | -
Trinitrotoluene transport via diffusion  extracellular to periplasm  irreversible | 2 4 6 Trinitrotoluene [extracellular space] => 2 4 6 Trinitrotoluene [periplasm] | several | - | - | -
Toluene  outer membrane porin transport | Toluene [extracellular space] <=> Toluene [periplasm] | several | - | WP_008765906.1 or WP_008767392.1 | -
Tetracycline transport via TolC system | H+ [periplasm] + Tetracycline [periplasm] => H+ [cytosol] + Tetracycline [extracellular space] | several | - | (WP_008759761.1 and WP_008764108.1 and WP_008764109.1) or (WP_008766157.1 and WP_008766158.1 and WP_008766159.1) or (WP_008766158.1 and WP_008766159.1 and WP_011107656.1) | -
Uridine transport via diffusion (extracellular to periplasm) | Uridine [extracellular space] <=> Uridine [periplasm] | several | - | - | -
Novobiocin transport via diffusion (extracellular to periplasm) | Novobiocin [extracellular space] <=> Novobiocin [periplasm] | several | - | none (spontaneous) | -
Novobiocin transport via TolC system | H+ [periplasm] + Novobiocin [periplasm] => H+ [cytosol] + Novobiocin [extracellular space] | several | - | WP_008766158.1 and WP_008766159.1 and WP_011107656.1 | -
Protoheme transport irreversible out via diffusion (periplasm to extracellular) | Protoheme [periplasm] => Protoheme [extracellular space] | several | - | - | -
Heme ton dependend transport system  extracellular to periplasm | H+ [periplasm] + Protoheme [extracellular space] => H+ [cytosol] + Protoheme [periplasm] | several | - | WP_008763543.1 and WP_162303106.1 | -

Genes: WP_008765906.1, WP_008767392.1, WP_008759761.1, WP_008764108.1, WP_008764109.1, WP_008766157.1, WP_008766158.1, WP_008766159.1, WP_011107656.1, WP_008763543.1, WP_008760582.1, WP_011107990.1, WP_011108255.1, WP_011109268.1, WP_162303106.1, WP_011107297.1

Subsystem: Transport, Outer Membrane